iCTH669 (maranasgroup/ctRBA): Thiamine metabolism
Organism: an organism or community that the file does not name
11 reactions and 14 genes.
The model file names no subsystems; reactions are grouped by the subsystem or pathway that their identifiers have in BiGG, VMH, KEGG or MetaCyc, so a group may be only a fragment of its pathway.

1. 5-amino-1-(5-phospho-D-ribosyl)imidazole formate-lyase (decarboxylating, 4-amino-2-methyl-5-phosphomethylpyrimidine-forming), EC 4.1.99.17
   AIR_c + S Adenosyl L methionine c <-> 4-Amino-2-methyl-5-(phosphooxymethyl)pyrimidine + 5 Deoxyadenosine c + L Methionine c + Formate_c + carbon monoxide + H plus c  (cytosol)
   Genes: GenBank_thiamine_biosynthesis_protein_ThiC_Clo1313_1627

2. L-tyrosine 4-methylphenol-lyase (2-iminoacetate-forming), EC 4.1.99.19
   L Tyrosine c + S Adenosyl L methionine c + NADH_c -> 2-ininoacetate + P-Cresol + 5 Deoxyadenosine c + L Methionine c + NAD_c  (cytosol)
   Genes: GenBank_biotin_and_thiamin_synthesis_associated_Clo1313_1571 or GenBank_thiazole_biosynthesis_protein_ThiH_Clo1313_1630

3. 1-deoxy-D-xylulose 5-phosphate:thiol sulfurtransferase, EC 2.8.1.10
   1 deoxy D xylulose5 phosphate c + 2-ininoacetate + Thiocarboxy-[sulfur-carrier protein] -> 2-(2-Carboxy-4-methylthiazol-5-yl)ethyl phosphate + Sulfur-carrier protein + 2 H2O_c  (cytosol)
   Genes: GenBank_thiazole_biosynthesis_family_protein_Clo1313_1631

4. ATP:[sulfur-carrier protein] adenylyltransferase, EC 2.7.7.73, 2.7.7.80
   Sulfur-carrier protein + ATP_c -> Adenylyl-[sulfur-carrier protein] + PPi_c  (cytosol)
   Genes: GenBank_thiamine_biosynthesis_protein_ThiF_Clo1313_1629

5. [enzyme]-S-sulfanyl-L-cysteine:adenylyl-[sulfur-carrier protein] sulfurtransferase, EC 2.8.1.4, 2.8.1.11
   [Enzyme]-S-sulfanylcysteine + Adenylyl-[sulfur-carrier protein] + NADH_c -> Thiocarboxy-[sulfur-carrier protein] + [Enzyme]-cysteine + 2 NAD_c  (cytosol)
   Genes: GenBank_thiamine_biosynthesis/tRNA_modification_protein_ThiI_Clo1313_1151

6. L-cysteine:[enzyme]-cysteine sulfurtransferase, EC 2.8.1.7
   L Cysteine c + [Enzyme]-cysteine -> [Enzyme]-S-sulfanylcysteine + L Alanine c  (cytosol)
   Genes: GenBank_Cysteine_desulfurase_Clo1313_1150 or (GenBank_FeS_cluster_assembly_scaffold_protein_NifU_Clo1313_1502 and GenBank_cysteine_desulfurase_NifS_Clo1313_1503)

7. 2-(2-carboxy-4-methylthiazol-5-yl)ethyl phosphate isomerase, EC 5.3.99.10
   2-(2-Carboxy-4-methylthiazol-5-yl)ethyl phosphate (C20246_c) -> 2-(2-Carboxy-4-methylthiazol-5-yl)ethyl phosphate (C20247_c)  (cytosol)
   Genes: GPR_unknown

8. 2-methyl-4-amino-5-hydroxymethylpyrimidine-diphosphate:2-(2-carboxy-4-methylthiazol-5-yl)ethyl phosphate 2-methyl-4-aminopyrimidine-5-methenyltransferase, EC 2.5.1.3
   4-Amino-2-methyl-5-diphosphomethylpyrimidine + 2-(2-Carboxy-4-methylthiazol-5-yl)ethyl phosphate -> Thiamine phosphate c + PPi_c + CO2_c  (cytosol)
   Genes: GenBank_thiamine__phosphate_pyrophosphorylase_Clo1313_1628

9. thiamin monophosphate phosphohydrolase, EC 3.1.3.100
   Thiamine phosphate c + H2O_c <-> Thiamin_c + Phosphate_c  (cytosol)
   Genes: GenBank_ribosome_small_subunit__dependent_GTPase_A_Clo1313_1662 or GenBank_ribosome_small_subunit__dependent_GTPase_A_Clo1313_2278

10. Thiamine diphosphokinase, EC 2.7.6.2
   ATP_c + Thiamin_c -> AMP_c + TPP_c  (cytosol)
   Genes: GenBank_thiamine_pyrophosphokinase_Clo1313_1660

11. Thiamine diphosphate kinase, EC 2.7.4.15, 2.7.6.2
   ATP_c + TPP_c -> ADP_c + Thiamin triphosphate c  (cytosol)
   Genes: GenBank_thiamine_pyrophosphokinase_Clo1313_1660